Porphyrin and chlorophyll metabolism in Gardnerella vaginalis
Subsystem of 2702.153 (emmamglass/Gardnerella_Pangenome), a genome-scale metabolic model of Gardnerella vaginalis. It holds 12 reactions and 12 genes.
The model file names no subsystems; reactions are grouped by the subsystem or pathway that their identifiers have in BiGG, VMH, KEGG or MetaCyc, so a group may be only a fragment of its pathway.
Gene identifiers with a prefix, such as clg:Calag_1153, appear to be sequence matches in KEGG and can belong to other species.

- 2 S-Adenosyl-L-methionine + UroporphyrinogenIII ⇌ 2 S-Adenosyl-homocysteine + Precorrin 2 + H+ in the cytosol. Uroporphyrinogen Methyltransferase (EC 2.1.1.107), encoded by clg:Calag_1153.
- Cobalt-precorrin 5B + S-Adenosyl-L-methionine ⇌ Cobalt-precorrin 6 + S-Adenosyl-homocysteine + H+ in the cytosol. S-Adenosyl-L-Methionine:Cobalt-Precorrin-5B (C1)-Methyltransferase (EC 2.1.1.195), encoded by pth:PTH_0951 or fpra:CG447_11805.
- L-Glutamate1-semialdehyde ⇌ 5-Aminolevulinate in the cytosol. (S)-4-Amino-5-oxopentanoate 4,5-aminomutase (EC 5.4.3.8), encoded by ckp:ckrop_1905.
- CoproporphyrinogenIII + 2 S-Adenosyl-L-methionine ⇌ ProtoporphyrinogenIX + 2 5'-Deoxyadenosine + 2 CO2 + 2 L-Methionine in the cytosol. Coproporphyrinogen-Iii:S-Adenosyl-L-Methionine Oxidoreductase(Decarboxylating) (EC 1.3.98.3, 1.3.99.22), encoded by dfo:Dform_00671.
- Mg + Protoporphyrin + H2O + ATP ⇌ Mg-protoporphyrin IX + ADP + Phosphate + 3 H+ in the cytosol. Magnesium-protoporphyrin IX chelatase (EC 6.6.1.1), encoded by mka:MK0192 or cij:WG74_05010.
- Co2+ + Sirohydrochlorin ⇌ Cobalt-precorrin 2 + 2 H+ in the cytosol. Anaerobic Cobalt Chelatase (EC 4.99.1.3), encoded by kal:KALB_1452.
- Mg-Protoporphyrin IX 13-monomethyl ester + H2O + A ⇌ 13(1)-Hydroxy-Mg-protoporphyrin IX 13-monomethyl ester + AH2 in the cytosol. rxn11665, encoded by cyj:Cyan7822_3999.
- 13(1)-Hydroxy-Mg-protoporphyrin IX 13-monomethyl ester + A ⇌ 13(1)-Oxo-Mg-protoporphyrin IX 13-monomethyl ester + AH2 in the cytosol. rxn11666, encoded by cyj:Cyan7822_3999.
- 13(1)-Oxo-Mg-protoporphyrin IX 13-monomethyl ester + A ⇌ Divinylprotochlorophyllide + AH2 in the cytosol. rxn11667, encoded by cyj:Cyan7822_3999.
- Adenosyl cobyrinate diamide + 4 H2O + 4 ATP + 4 L-Glutamine ⇌ Adenosylcobyric acid + 4 ADP + 4 Phosphate + 4 L-Glutamate + 4 H+ in the cytosol. adenosylcobyric acid synthase (glutamine-hydrolysing) (EC 6.3.5.10), encoded by dho:Dia5BBH33_09520.
- tRNA-Glu + ATP + L-Glutamate ⇌ L-Glutamyl-tRNA-Glu + PPi + AMP + H+ in the cytosol. Glutamate--Trna Ligase (EC 6.1.1.17, 6.1.1.24), encoded by gva:HMPREF0424_0201 or bast:BAST_1520.
- 4 Fe2+ + O2 + 4 H+ ⇌ 4 fe3 + 2 H2O in the cytosol. Fe(II):oxygen oxidoreductase (EC 1.16.3.1), no gene assigned.

Genes: clg:Calag_1153, ckp:ckrop_1905, pth:PTH_0951, fpra:CG447_11805, gva:HMPREF0424_0201, bast:BAST_1520, dfo:Dform_00671, mka:MK0192, cij:WG74_05010, kal:KALB_1452, cyj:Cyan7822_3999, dho:Dia5BBH33_09520